ecKmarx_batch (ecModels, model): Fatty acid biosynthesis
Organism: an organism that the file does not name
139 reactions and 7 genes.

reaction | equation | compartment | EC | gene rule | PMID
(2E)-octadecenoyl-[acp][m]+H+[m]+NADH[m]=>NAD[m]+octadecanoyl-[acp][m] | (2E)-octadecenoyl-[acp] + H+ + NADH -> NAD + octadecanoyl-[acp] | mitochondrion | 1.3.1.- | FAS1 | -
H2O[m]+octadecanoyl-[acp][m]=>ACP1[m]+stearate[m] | H2O + octadecanoyl-[acp] -> ACP1 + H+ + stearate | mitochondrion | 3.1.2.14 | FAS1 | -
acetyl-CoA:[acyl-carrier-protein] S-acetyltransferase | acetyl-CoA + ACP1 -> acetyl-ACP + CoA | mitochondrion | 2.3.1.38, 2.3.1.85, 2.3.1.86, 2.3.1.180 | FAS1 or FAS2 | -
Acyl-[acyl-carrier-protein]:malonyl-[acyl-carrier-protein] C-acyltransferase (decarboxylating) | acetyl-ACP + carboxyacetyl-ACP -> acetoacetyl-[acp] + ACP1 + CO2 | mitochondrion | 2.3.1.41, 2.3.1.85, 2.3.1.86, 2.3.1.179 | CEM1 | -
Malonyl-CoA:[acyl-carrier-protein] S-malonyltransferase | ACP1 + H+ + malonyl-CoA -> carboxyacetyl-ACP + CoA | mitochondrion | 2.3.1.39, 2.3.1.85, 2.3.1.86 | FAS1 or MCT1 | -
Malonyl-CoA:[acyl-carrier-protein] S-malonyltransferase (reversible) | carboxyacetyl-ACP + CoA -> ACP1 + H+ + malonyl-CoA | mitochondrion | 2.3.1.39, 2.3.1.85, 2.3.1.86 | FAS1 or MCT1 | -
Acetyl-CoA:carbon-dioxide ligase (ADP-forming) (reversible) | holo-[carboxylase] [mitochondrion] + malonyl-CoA [mitochondrion] -> acetyl-CoA [cytoplasm] + carboxybiotin-carboxyl-carrier protein [mitochondrion] | several | 6.4.1.2 | ACC1 | -
acetyl-CoA:[acyl-carrier-protein] S-acetyltransferase | acetyl-CoA + ACP1 -> acetyl-ACP + CoA | cytoplasm | 2.3.1.38, 2.3.1.85, 2.3.1.86, 2.3.1.180 | FAS1 or FAS2 | -
Acyl-[acyl-carrier-protein]:malonyl-[acyl-carrier-protein] C-acyltransferase (decarboxylating) | acetyl-ACP + carboxyacetyl-ACP -> acetoacetyl-[acp] + ACP1 + CO2 | cytoplasm | 2.3.1.41, 2.3.1.85, 2.3.1.86, 2.3.1.179 | CEM1 | -
Malonyl-CoA:[acyl-carrier-protein] S-malonyltransferase | ACP1 + H+ + malonyl-CoA -> carboxyacetyl-ACP + CoA | cytoplasm | 2.3.1.39, 2.3.1.85, 2.3.1.86 | FAS1 or FAS2 or MCT1 | -
dodecanoyl-[acyl-carrier-protein]:malonyl-[acyl-carrier-protein] C-acyltransferase (decarboxylating) | carboxyacetyl-ACP + dodecanoyl-[acp] -> 3-oxotetradecanoyl-[acp] + ACP1 + CO2 | cytoplasm | 2.3.1.41, 2.3.1.85, 2.3.1.86, 2.3.1.179 | CEM1 or FAS1 or FAS2 | -
H2O[c]+tetradecanoyl-[acp][c]<=>ACP1[c]+myristate[c] (reversible) | ACP1 + H+ + myristate -> H2O + tetradecanoyl-[acp] | cytoplasm | 3.1.2.14 | FAS1 | -
Tetradecanoyl-[acyl-carrier protein]:malonyl-CoA C-acyltransferase(decarboxylating, oxoacyl- and enoyl-reducing) | NAD + tetradecanoyl-[acp] -> H+ + NADH + trans-tetradec-2-enoyl-[acp] | cytoplasm | 1.3.1.9, 2.3.1.86 | FAS1 or FAS2 | -
(3R)-3-Hydroxypalmitoyl-[acyl-carrier-protein] hydro-lyase (reversible) | H2O + trans-tetradec-2-enoyl-[acp] -> (3R)-3-hydroxytetradecanoyl-[acp] | cytoplasm | 2.3.1.85, 2.3.1.86, 4.2.1.61 | FAS1 or FAS2 | -
(3R)-3-Hydroxytetradecanoyl-[acyl-carrier-protein]:NADP+ oxidoreductase | (3R)-3-hydroxytetradecanoyl-[acp] + NADP(+) -> 3-oxotetradecanoyl-[acp] + H+ + NADPH | cytoplasm | 1.1.1.100, 2.3.1.85, 2.3.1.86 | FAS1 or FAS2 | -
(3R)-3-Hydroxytetradecanoyl-[acyl-carrier-protein]:NADP+ oxidoreductase (reversible) | 3-oxotetradecanoyl-[acp] + H+ + NADPH -> (3R)-3-hydroxytetradecanoyl-[acp] + NADP(+) | cytoplasm | 1.1.1.100, 2.3.1.85, 2.3.1.86 | FAS1 or FAS2 | -
Butyryl-[acyl-carrier protein]:malonyl-CoA C-acyltransferase(decarboxylating, oxoacyl- and enoyl-reducing and thioester-hydrolysing) | butyryl-[acp] + NADP(+) -> but-2-enoyl-[acp] + H+ + NADPH | cytoplasm | 1.3.1.10 | ETR1 | -
(3R)-3-Hydroxybutanoyl-[acyl-carrier-protein] hydro-lyase (reversible) | but-2-enoyl-[acp] + H2O -> (3R)-3-hydroxybutanoyl-[acp] | cytoplasm | 4.2.1.58 | FAS1 | -
(3R)-3-Hydroxybutanoyl-[acyl-carrier-protein] hydro-lyase | (3R)-3-hydroxybutanoyl-[acp] -> but-2-enoyl-[acp] + H2O | cytoplasm | 4.2.1.58 | FAS1 | -
Butyryl-[acyl-carrier protein]:malonyl-CoA C-acyltransferase(decarboxylating, oxoacyl- and enoyl-reducing) (reversible) | but-2-enoyl-[acp] + H+ + NADH -> butyryl-[acp] + NAD | cytoplasm | 1.3.1.9, 2.3.1.86 | FAS1 or FAS2 | -
Butyryl-[acyl-carrier protein]:malonyl-CoA C-acyltransferase(decarboxylating, oxoacyl- and enoyl-reducing) | butyryl-[acp] + NAD -> but-2-enoyl-[acp] + H+ + NADH | cytoplasm | 1.3.1.9, 2.3.1.86 | FAS1 or FAS2 | -
Butyryl-[acyl-carrier protein]:malonyl-CoA C-acyltransferase(decarboxylating, oxoacyl- and enoyl-reducing and thioester-hydrolysing) (reversible) | but-2-enoyl-[acp] + H+ + NADPH -> butyryl-[acp] + NADP(+) | cytoplasm | 1.3.1.10 | ETR1 | -
(3R)-3-Hydroxybutanoyl-[acyl-carrier protein]:NADP+ oxidoreductase | (3R)-3-hydroxybutanoyl-[acp] + NADP(+) -> acetoacetyl-[acp] + H+ + NADPH | cytoplasm | 1.1.1.100, 2.3.1.85, 2.3.1.86 | FAS2 | -
(3R)-3-Hydroxybutanoyl-[acyl-carrier protein]:NADP+ oxidoreductase (reversible) | acetoacetyl-[acp] + H+ + NADPH -> (3R)-3-hydroxybutanoyl-[acp] + NADP(+) | cytoplasm | 1.1.1.100, 2.3.1.85, 2.3.1.86 | FAS2 | -
(3R)-3-Hydroxydecanoyl-[acyl-carrier-protein]:NADP+ oxidoreductase | (3R)-3-hydroxydecanoyl-[acp] + NADP(+) -> 3-oxodecanoyl-[acp] + H+ + NADPH | cytoplasm | 1.1.1.100, 2.3.1.85, 2.3.1.86 | FAS1 or FAS2 | -
(3R)-3-Hydroxydecanoyl-[acyl-carrier-protein]:NADP+ oxidoreductase (reversible) | 3-oxodecanoyl-[acp] + H+ + NADPH -> (3R)-3-hydroxydecanoyl-[acp] + NADP(+) | cytoplasm | 1.1.1.100, 2.3.1.85, 2.3.1.86 | FAS1 or FAS2 | -
(3R)-3-Hydroxyoctanoyl-[acyl-carrier-protein]:NADP+ oxidoreductase | (3R)-3-hydroxyoctanoyl-[acp] + NADP(+) -> 3-oxooctanoyl-[acp] + H+ + NADPH | cytoplasm | 1.1.1.100, 2.3.1.85, 2.3.1.86 | FAS1 or FAS2 | -
(3R)-3-Hydroxyoctanoyl-[acyl-carrier-protein]:NADP+ oxidoreductase (reversible) | 3-oxooctanoyl-[acp] + H+ + NADPH -> (3R)-3-hydroxyoctanoyl-[acp] + NADP(+) | cytoplasm | 1.1.1.100, 2.3.1.85, 2.3.1.86 | FAS1 or FAS2 | -
(3R)-3-Hydroxypalmitoyl-[acyl-carrier-protein]:NADP+ oxidoreductase | (3R)-3-hydroxypalmitoyl-[acp] + NADP(+) -> 3-oxohexadecanoyl-[acp] + H+ + NADPH | cytoplasm | 1.1.1.100, 2.3.1.85, 2.3.1.86 | FAS1 or FAS2 | -
(3R)-3-Hydroxypalmitoyl-[acyl-carrier-protein]:NADP+ oxidoreductase (reversible) | 3-oxohexadecanoyl-[acp] + H+ + NADPH -> (3R)-3-hydroxypalmitoyl-[acp] + NADP(+) | cytoplasm | 1.1.1.100, 2.3.1.85, 2.3.1.86 | FAS1 or FAS2 | -
Dodecanoyl-[acyl-carrier protein]: malonyl-CoA C-acyltransferase(decarboxylating, oxoacyl- and enoyl-reducing and thioester-hydrolysing) | dodecanoyl-[acp] + NADP(+) -> H+ + NADPH + trans-dodec-2-enoyl-[acp] | cytoplasm | 1.3.1.10, 2.3.1.85 | ETR1 | -
Dodecanoyl-[acyl-carrier protein]:malonyl-CoA C-acyltransferase(decarboxylating, oxoacyl- and enoyl-reducing) (reversible) | H+ + NADH + trans-dodec-2-enoyl-[acp] -> dodecanoyl-[acp] + NAD | cytoplasm | 1.3.1.9, 2.3.1.86 | FAS1 or FAS2 | -
Dodecanoyl-[acyl-carrier-protein] hydrolase | dodecanoyl-[acp] + H2O -> ACP1 + H+ + laurate | cytoplasm | 3.1.2.14, 3.1.2.21 | FAS1 | -
Dodecanoyl-[acyl-carrier protein]:malonyl-CoA C-acyltransferase(decarboxylating, oxoacyl- and enoyl-reducing) | dodecanoyl-[acp] + NAD -> H+ + NADH + trans-dodec-2-enoyl-[acp] | cytoplasm | 1.3.1.9, 2.3.1.86 | FAS1 or FAS2 | -
Dodecanoyl-[acyl-carrier protein]: malonyl-CoA C-acyltransferase(decarboxylating, oxoacyl- and enoyl-reducing and thioester-hydrolysing) (reversible) | H+ + NADPH + trans-dodec-2-enoyl-[acp] -> dodecanoyl-[acp] + NADP(+) | cytoplasm | 1.3.1.10, 2.3.1.85 | ETR1 | -
(3R)-3-Hydroxyhexanoyl-[acyl-carrier-protein]:NADP+ oxidoreductase | (R)-3-hydroxyhexanoyl-[acp] + NADP(+) -> 3-oxohexanoyl-[acp] + H+ + NADPH | cytoplasm | 1.1.1.100, 2.3.1.85, 2.3.1.86 | FAS1 or FAS2 | -
(3R)-3-Hydroxyhexanoyl-[acyl-carrier-protein]:NADP+ oxidoreductase (reversible) | 3-oxohexanoyl-[acp] + H+ + NADPH -> (R)-3-hydroxyhexanoyl-[acp] + NADP(+) | cytoplasm | 1.1.1.100, 2.3.1.85, 2.3.1.86 | FAS1 or FAS2 | -
Hexanoyl-[acyl-carrier protein]:oxoacyl- and enoyl-reducing and thioester-hydrolysing) | hexanoyl-[acp] + NADP(+) -> H+ + NADPH + trans-hex-2-enoyl-[acp] | cytoplasm | 1.3.1.10, 2.3.1.85 | ETR1 | -
(3R)-3-Hydroxybutanoyl-[acyl-carrier-protein] hydro-lyase (reversible) | H2O + trans-hex-2-enoyl-[acp] -> (R)-3-hydroxyhexanoyl-[acp] | cytoplasm | 2.3.1.85, 2.3.1.86, 4.2.1.58 | FAS1 or FAS2 | -
(3R)-3-Hydroxybutanoyl-[acyl-carrier-protein] hydro-lyase | (R)-3-hydroxyhexanoyl-[acp] -> H2O + trans-hex-2-enoyl-[acp] | cytoplasm | 2.3.1.85, 2.3.1.86, 4.2.1.58 | FAS1 or FAS2 | -
Hexanoyl-[acyl-carrier protein]:malonyl-CoA C-acyltransferase(decarboxylating, oxoacyl- and enoyl-reducing) (reversible) | H+ + NADH + trans-hex-2-enoyl-[acp] -> hexanoyl-[acp] + NAD | cytoplasm | 1.3.1.9, 2.3.1.86 | FAS1 or FAS2 | -
Hexanoyl-[acyl-carrier protein]:malonyl-CoA C-acyltransferase(decarboxylating, oxoacyl- and enoyl-reducing) | hexanoyl-[acp] + NAD -> H+ + NADH + trans-hex-2-enoyl-[acp] | cytoplasm | 1.3.1.9, 2.3.1.86 | FAS1 or FAS2 | -
Hexanoyl-[acyl-carrier protein]:oxoacyl- and enoyl-reducing and thioester-hydrolysing) (reversible) | H+ + NADPH + trans-hex-2-enoyl-[acp] -> hexanoyl-[acp] + NADP(+) | cytoplasm | 1.3.1.10, 2.3.1.85 | ETR1 | -
Octanoyl-[acyl-carrier protein]:malonyl-CoA C-acyltransferase(decarboxylating, oxoacyl- and enoyl-reducing and thioester-hydrolysing) | NADP(+) + octanoyl-ACP -> H+ + NADPH + trans-oct-2-enoyl-[acp] | cytoplasm | 1.3.1.10, 2.3.1.85 | ETR1 | -
(3R)-3-Hydroxybutanoyl-[acyl-carrier-protein] hydro-lyase; (reversible) | H2O + trans-oct-2-enoyl-[acp] -> (3R)-3-hydroxyoctanoyl-[acp] | cytoplasm | 2.3.1.85, 2.3.1.86, 4.2.1.58, 4.2.1.59 | FAS1 or FAS2 | -
(3R)-3-Hydroxybutanoyl-[acyl-carrier-protein] hydro-lyase; | (3R)-3-hydroxyoctanoyl-[acp] -> H2O + trans-oct-2-enoyl-[acp] | cytoplasm | 2.3.1.85, 2.3.1.86, 4.2.1.58, 4.2.1.59 | FAS1 or FAS2 | -
Octanoyl-[acyl-carrier protein]:malonyl-CoA C-acyltransferase(decarboxylating, oxoacyl- and enoyl-reducing) (reversible) | H+ + NADH + trans-oct-2-enoyl-[acp] -> NAD + octanoyl-ACP | cytoplasm | 1.3.1.9, 2.3.1.86 | FAS1 or FAS2 | -
Octanoyl-[acyl-carrier protein]:malonyl-CoA C-acyltransferase(decarboxylating, oxoacyl- and enoyl-reducing) | NAD + octanoyl-ACP -> H+ + NADH + trans-oct-2-enoyl-[acp] | cytoplasm | 1.3.1.9, 2.3.1.86 | FAS1 or FAS2 | -
Octanoyl-[acyl-carrier protein]:malonyl-CoA C-acyltransferase(decarboxylating, oxoacyl- and enoyl-reducing and thioester-hydrolysing) (reversible) | H+ + NADPH + trans-oct-2-enoyl-[acp] -> NADP(+) + octanoyl-ACP | cytoplasm | 1.3.1.10, 2.3.1.85 | ETR1 | -
Decanoyl-[acyl-carrier protein]:malonyl-CoA C-acyltransferase(decarboxylating, oxoacyl- and enoyl-reducing and thioester-hydrolysing) | decanoyl-[acp] + NADP(+) -> H+ + NADPH + trans-dec-2-enoyl-[acp] | cytoplasm | 1.3.1.10, 2.3.1.85 | ETR1 | -
(3R)-3-Hydroxybutanoyl-[acyl-carrier-protein] hydro-lyase (reversible) | H2O + trans-dec-2-enoyl-[acp] -> (3R)-3-hydroxydecanoyl-[acp] | cytoplasm | 2.3.1.85, 2.3.1.86, 4.2.1.58, 4.2.1.60 | FAS1 or FAS2 | -
(3R)-3-Hydroxybutanoyl-[acyl-carrier-protein] hydro-lyase | (3R)-3-hydroxydecanoyl-[acp] -> H2O + trans-dec-2-enoyl-[acp] | cytoplasm | 2.3.1.85, 2.3.1.86, 4.2.1.58, 4.2.1.60 | FAS1 or FAS2 | -
Decanoyl-[acyl-carrier protein]:malonyl-CoA C-acyltransferase(decarboxylating, oxoacyl- and enoyl-reducing) (reversible) | H+ + NADH + trans-dec-2-enoyl-[acp] -> decanoyl-[acp] + NAD | cytoplasm | 1.3.1.9, 2.3.1.86 | FAS1 or FAS2 | -
Decanoyl-[acyl-carrier protein]:malonyl-CoA C-acyltransferase(decarboxylating, oxoacyl- and enoyl-reducing) | decanoyl-[acp] + NAD -> H+ + NADH + trans-dec-2-enoyl-[acp] | cytoplasm | 1.3.1.9, 2.3.1.86 | FAS1 or FAS2 | -
Decanoyl-[acyl-carrier protein]:malonyl-CoA C-acyltransferase(decarboxylating, oxoacyl- and enoyl-reducing and thioester-hydrolysing) (reversible) | H+ + NADPH + trans-dec-2-enoyl-[acp] -> decanoyl-[acp] + NADP(+) | cytoplasm | 1.3.1.10, 2.3.1.85 | ETR1 | -
(3R)-3-Hydroxydodecanoyl-[acyl-carrier-protein]:NADP+ oxidoreductase | (R)-3-hydroxydodecanoyl-[acp] + NADP(+) -> 3-oxododecanoyl-[acp] + H+ + NADPH | cytoplasm | 1.1.1.100, 2.3.1.85, 2.3.1.86 | FAS1 or FAS2 | -
(3R)-3-Hydroxydodecanoyl-[acyl-carrier-protein]:NADP+ oxidoreductase (reversible) | 3-oxododecanoyl-[acp] + H+ + NADPH -> (R)-3-hydroxydodecanoyl-[acp] + NADP(+) | cytoplasm | 1.1.1.100, 2.3.1.85, 2.3.1.86 | FAS1 or FAS2 | -
Tetradecanoyl-[acyl-carrier protein]:malonyl-CoA C-acyltransferase(decarboxylating, oxoacyl- and enoyl-reducing and thioester-hydrolysing) | NADP(+) + tetradecanoyl-[acp] -> H+ + NADPH + trans-tetradec-2-enoyl-[acp] | cytoplasm | 1.3.1.10, 2.3.1.85 | ETR1 | -
Tetradecanoyl-[acyl-carrier protein]:malonyl-CoA C-acyltransferase(decarboxylating, oxoacyl- and enoyl-reducing) (reversible) | H+ + NADH + trans-tetradec-2-enoyl-[acp] -> NAD + tetradecanoyl-[acp] | cytoplasm | 1.3.1.9, 2.3.1.86 | FAS1 or FAS2 | -
Tetradecanoyl-[acyl-carrier protein]:malonyl-[acyl-carrier-protein] C-acyltransferase (decarboxylating) | carboxyacetyl-ACP + tetradecanoyl-[acp] -> 3-oxohexadecanoyl-[acp] + ACP1 + CO2 | cytoplasm | 2.3.1.41, 2.3.1.85, 2.3.1.86, 2.3.1.179 | CEM1 or FAS1 or FAS2 | -
H2O[c]+tetradecanoyl-[acp][c]<=>ACP1[c]+myristate[c] | H2O + tetradecanoyl-[acp] -> ACP1 + H+ + myristate | cytoplasm | 3.1.2.14 | FAS1 | -
Tetradecanoyl-[acyl-carrier protein]:malonyl-CoA C-acyltransferase(decarboxylating, oxoacyl- and enoyl-reducing and thioester-hydrolysing) (reversible) | H+ + NADPH + trans-tetradec-2-enoyl-[acp] -> NADP(+) + tetradecanoyl-[acp] | cytoplasm | 1.3.1.10, 2.3.1.85 | ETR1 | -
Hexadecanoyl-[acyl-carrier protein:malonyl-CoA C-acyltransferase(decarboxylating, oxoacyl- and enoyl-reducing and thioester-hydrolysing) | hexadecanoyl-[acp] + NADP(+) -> H+ + NADPH + trans-hexadec-2-enoyl-[acp] | cytoplasm | 1.3.1.10, 2.3.1.85 | ETR1 | -
(3R)-3-Hydroxypalmitoyl-[acyl-carrier-protein] hydro-lyase (reversible) | H2O + trans-hexadec-2-enoyl-[acp] -> (3R)-3-hydroxypalmitoyl-[acp] | cytoplasm | 2.3.1.85, 2.3.1.86, 4.2.1.61 | FAS1 or FAS2 | -
(3R)-3-Hydroxypalmitoyl-[acyl-carrier-protein] hydro-lyase | (3R)-3-hydroxypalmitoyl-[acp] -> H2O + trans-hexadec-2-enoyl-[acp] | cytoplasm | 2.3.1.85, 2.3.1.86, 4.2.1.61 | FAS1 or FAS2 | -
Hexadecanoyl-[acyl-carrier protein]:malonyl-CoA C-acyltransferase(decarboxylating, oxoacyl- and enoyl-reducing) (reversible) | H+ + NADH + trans-hexadec-2-enoyl-[acp] -> hexadecanoyl-[acp] + NAD | cytoplasm | 1.3.1.9, 2.3.1.86 | FAS1 or FAS2 | -
Oleoyl-[acyl-carrier protein] hydrolase | H2O + hexadecanoyl-[acp] -> ACP1 + H+ + palmitate | cytoplasm | 2.3.1.85, 3.1.2.14 | FAS1 | -
Hexadecanoyl-[acyl-carrier protein]:malonyl-CoA C-acyltransferase(decarboxylating, oxoacyl- and enoyl-reducing) | hexadecanoyl-[acp] + NAD -> H+ + NADH + trans-hexadec-2-enoyl-[acp] | cytoplasm | 1.3.1.9, 2.3.1.86 | FAS1 or FAS2 | -
Hexadecanoyl-[acyl-carrier protein:malonyl-CoA C-acyltransferase(decarboxylating, oxoacyl- and enoyl-reducing and thioester-hydrolysing) (reversible) | H+ + NADPH + trans-hexadec-2-enoyl-[acp] -> hexadecanoyl-[acp] + NADP(+) | cytoplasm | 1.3.1.10, 2.3.1.85 | ETR1 | -
carboxyacetyl-ACP[c]+hexadecanoyl-[acp][c]=>3-oxostearoyl-[acp][c]+ACP1[c]+carbon dioxide[c] | carboxyacetyl-ACP + hexadecanoyl-[acp] -> 3-oxostearoyl-[acp] + ACP1 + CO2 | cytoplasm | 2.3.1.41, 2.3.1.179, 2.3.1.- | CEM1 or FAS2 | -
3-oxostearoyl-[acp][c]+H+[c]+NADPH[c]=>3-hydroxyoctadecanoyl-[acp][c]+NADP(+)[c] | 3-oxostearoyl-[acp] + H+ + NADPH -> 3-hydroxyoctadecanoyl-[acp] + NADP(+) | cytoplasm | 1.1.1.100 | FAS2 | -
3-hydroxyoctadecanoyl-[acp][c]=>(2E)-octadecenoyl-[acp][c]+H2O[c] | 3-hydroxyoctadecanoyl-[acp] -> (2E)-octadecenoyl-[acp] + H2O | cytoplasm | 4.2.1.- | - | -
(2E)-octadecenoyl-[acp][c]+H+[c]+NADH[c]=>NAD[c]+octadecanoyl-[acp][c] | (2E)-octadecenoyl-[acp] + H+ + NADH -> NAD + octadecanoyl-[acp] | cytoplasm | 1.3.1.- | FAS1 | -
Acyl-[acyl-carrier-protein],hydrogen-donor:oxygen oxidoreductase | H+ + NADH + octadecanoyl-[acp] + oxygen -> 2 H2O + NAD + oleoyl-[acp] | cytoplasm | 1.14.19.2 | - | -
Oleoyl-[acyl-carrier-protein] hydrolase | H2O + oleoyl-[acp] -> ACP1 + H+ + oleate | cytoplasm | 3.1.2.14 | FAS1 | -
H2O[c]+octadecanoyl-[acp][c]=>ACP1[c]+stearate[c] | H2O + octadecanoyl-[acp] -> ACP1 + H+ + stearate | cytoplasm | 3.1.2.14 | FAS1 | -
H+[c]+hexadecanoyl-[acp][c]+NADH[c]+oxygen[c]=>2 H2O[c]+hexadecenoyl-[acp][c]+NAD[c] | H+ + hexadecanoyl-[acp] + NADH + oxygen -> 2 H2O + hexadecenoyl-[acp] + NAD | cytoplasm | 1.14.19.2 | - | -
H2O[c]+hexadecenoyl-[acp][c]=>ACP1[c]+palmitoleate[c] | H2O + hexadecenoyl-[acp] -> ACP1 + H+ + palmitoleate | cytoplasm | 3.1.2.14, 3.1.2.- | FAS1 | -
(3R)-3-Hydroxybutanoyl-[acyl-carrier-protein] hydro-lyase | (R)-3-hydroxydodecanoyl-[acp] -> H2O + trans-dodec-2-enoyl-[acp] | cytoplasm | 2.3.1.85, 2.3.1.86, 4.2.1.58, 4.2.1.60 | FAS1 or FAS2 | -
(3R)-3-Hydroxybutanoyl-[acyl-carrier-protein] hydro-lyase (reversible) | H2O + trans-dodec-2-enoyl-[acp] -> (R)-3-hydroxydodecanoyl-[acp] | cytoplasm | 2.3.1.85, 2.3.1.86, 4.2.1.58, 4.2.1.60 | FAS1 or FAS2 | -
Decanoyl-[acyl-carrier protein]:malonyl-[acyl-carrier-protein] C-acyltransferase (decarboxylating) | carboxyacetyl-ACP + decanoyl-[acp] -> 3-oxododecanoyl-[acp] + ACP1 + CO2 | cytoplasm | 2.3.1.41, 2.3.1.85, 2.3.1.86, 2.3.1.179 | CEM1 or FAS1 or FAS2 | -
decanoyl-[acp][c]+H2O[c]=>ACP1[c]+decanoate[c] | decanoyl-[acp] + H2O -> ACP1 + decanoate + H+ | cytoplasm | 3.1.2.- | KLMA_40090 | -
Octanoyl-[acyl-carrier protein]:malonyl-[acyl-carrier-protein] C-acyltransferase (decarboxylating) | carboxyacetyl-ACP + octanoyl-ACP -> 3-oxodecanoyl-[acp] + ACP1 + CO2 | cytoplasm | 2.3.1.41, 2.3.1.85, 2.3.1.86, 2.3.1.179 | CEM1 or FAS1 or FAS2 | -
hexanoyl-[acyl-carrier protein]:malonyl-[acyl-carrier-protein] C-acyltransferase (decarboxylating) | carboxyacetyl-ACP + hexanoyl-[acp] -> 3-oxooctanoyl-[acp] + ACP1 + CO2 | cytoplasm | 2.3.1.41, 2.3.1.85, 2.3.1.86, 2.3.1.179 | CEM1 or FAS1 or FAS2 | -
butyryl-[acyl-carrier protein]:malonyl-[acyl-carrier-protein] C-acyltransferase (decarboxylating) | butyryl-[acp] + carboxyacetyl-ACP -> 3-oxohexanoyl-[acp] + ACP1 + CO2 | cytoplasm | 2.3.1.41, 2.3.1.85, 2.3.1.86, 2.3.1.179 | CEM1 or FAS1 or FAS2 | -
(3R)-3-Hydroxypalmitoyl-[acyl-carrier-protein] hydro-lyase | (3R)-3-hydroxytetradecanoyl-[acp] -> H2O + trans-tetradec-2-enoyl-[acp] | cytoplasm | 2.3.1.85, 2.3.1.86, 4.2.1.61 | FAS1 or FAS2 | -
Malonyl-CoA:[acyl-carrier-protein] S-malonyltransferase (reversible) | carboxyacetyl-ACP + CoA -> ACP1 + H+ + malonyl-CoA | cytoplasm | 2.3.1.39, 2.3.1.85, 2.3.1.86 | FAS1 or FAS2 or MCT1 | -
Acetyl-CoA:carbon-dioxide ligase (ADP-forming) (reversible) | holo-[carboxylase] + malonyl-CoA -> acetyl-CoA + carboxybiotin-carboxyl-carrier protein | cytoplasm | 6.4.1.2 | ACC1 | -
Acetyl-CoA:carbon-dioxide ligase (ADP-forming) | acetyl-CoA + carboxybiotin-carboxyl-carrier protein -> holo-[carboxylase] + malonyl-CoA | cytoplasm | 6.4.1.2 | ACC1 | -
biotin-carboxyl-carrier-protein:carbon-dioxide ligase (ADP-forming) | ATP + bicarbonate + holo-[carboxylase] -> ADP + carboxybiotin-carboxyl-carrier protein + H+ + phosphate | cytoplasm | 6.3.4.14 | ACC1 | -
biotin-carboxyl-carrier-protein:carbon-dioxide ligase (ADP-forming) (reversible) | ADP + carboxybiotin-carboxyl-carrier protein + H+ + phosphate -> ATP + bicarbonate + holo-[carboxylase] | cytoplasm | 6.3.4.14 | ACC1 | -
Acetyl-CoA:carbon-dioxide ligase (ADP-forming) | acetyl-CoA [cytoplasm] + carboxybiotin-carboxyl-carrier protein [mitochondrion] -> holo-[carboxylase] [mitochondrion] + malonyl-CoA [mitochondrion] | several | 6.4.1.2 | ACC1 | -
biotin-carboxyl-carrier-protein:carbon-dioxide ligase (ADP-forming) | ATP + bicarbonate + holo-[carboxylase] -> ADP + carboxybiotin-carboxyl-carrier protein + H+ + phosphate | mitochondrion | 6.3.4.14 | ACC1 | -
biotin-carboxyl-carrier-protein:carbon-dioxide ligase (ADP-forming) (reversible) | ADP + carboxybiotin-carboxyl-carrier protein + H+ + phosphate -> ATP + bicarbonate + holo-[carboxylase] | mitochondrion | 6.3.4.14 | ACC1 | -
(3R)-3-Hydroxybutanoyl-[acyl-carrier protein]:NADP+ oxidoreductase (reversible) | acetoacetyl-[acp] + H+ + NADPH -> (3R)-3-hydroxybutanoyl-[acp] + NADP(+) | mitochondrion | 1.1.1.100, 2.3.1.85, 2.3.1.86 | FAS2 | -
Butyryl-[acyl-carrier protein]:malonyl-CoA C-acyltransferase(decarboxylating, oxoacyl- and enoyl-reducing and thioester-hydrolysing) | butyryl-[acp] + NADP(+) -> but-2-enoyl-[acp] + H+ + NADPH | mitochondrion | 1.3.1.10 | ETR1 | -
(3R)-3-Hydroxybutanoyl-[acyl-carrier-protein] hydro-lyase (reversible) | but-2-enoyl-[acp] + H2O -> (3R)-3-hydroxybutanoyl-[acp] | mitochondrion | 4.2.1.58 | FAS1 | -
(3R)-3-Hydroxybutanoyl-[acyl-carrier-protein] hydro-lyase | (3R)-3-hydroxybutanoyl-[acp] -> but-2-enoyl-[acp] + H2O | mitochondrion | 4.2.1.58 | FAS1 | -
Butyryl-[acyl-carrier protein]:malonyl-CoA C-acyltransferase(decarboxylating, oxoacyl- and enoyl-reducing) (reversible) | but-2-enoyl-[acp] + H+ + NADH -> butyryl-[acp] + NAD | mitochondrion | 1.3.1.9, 2.3.1.86 | FAS1 or FAS2 | -
Butyryl-[acyl-carrier protein]:malonyl-CoA C-acyltransferase(decarboxylating, oxoacyl- and enoyl-reducing) | butyryl-[acp] + NAD -> but-2-enoyl-[acp] + H+ + NADH | mitochondrion | 1.3.1.9, 2.3.1.86 | FAS1 or FAS2 | -
Butyryl-[acyl-carrier protein]:malonyl-CoA C-acyltransferase(decarboxylating, oxoacyl- and enoyl-reducing and thioester-hydrolysing) (reversible) | but-2-enoyl-[acp] + H+ + NADPH -> butyryl-[acp] + NADP(+) | mitochondrion | 1.3.1.10 | ETR1 | -
(3R)-3-Hydroxybutanoyl-[acyl-carrier protein]:NADP+ oxidoreductase | (3R)-3-hydroxybutanoyl-[acp] + NADP(+) -> acetoacetyl-[acp] + H+ + NADPH | mitochondrion | 1.1.1.100, 2.3.1.85, 2.3.1.86 | FAS2 | -
(3R)-3-Hydroxydecanoyl-[acyl-carrier-protein]:NADP+ oxidoreductase | (3R)-3-hydroxydecanoyl-[acp] + NADP(+) -> 3-oxodecanoyl-[acp] + H+ + NADPH | mitochondrion | 1.1.1.100, 2.3.1.85, 2.3.1.86 | FAS2 | -
(3R)-3-Hydroxydecanoyl-[acyl-carrier-protein]:NADP+ oxidoreductase (reversible) | 3-oxodecanoyl-[acp] + H+ + NADPH -> (3R)-3-hydroxydecanoyl-[acp] + NADP(+) | mitochondrion | 1.1.1.100, 2.3.1.85, 2.3.1.86 | FAS2 | -
Dodecanoyl-[acyl-carrier protein]: malonyl-CoA C-acyltransferase(decarboxylating, oxoacyl- and enoyl-reducing and thioester-hydrolysing) | dodecanoyl-[acp] + NADP(+) -> H+ + NADPH + trans-dodec-2-enoyl-[acp] | mitochondrion | 1.3.1.10, 2.3.1.85 | ETR1 | -
Dodecanoyl-[acyl-carrier protein]:malonyl-CoA C-acyltransferase(decarboxylating, oxoacyl- and enoyl-reducing) (reversible) | H+ + NADH + trans-dodec-2-enoyl-[acp] -> dodecanoyl-[acp] + NAD | mitochondrion | 1.3.1.9, 2.3.1.86 | FAS1 or FAS2 | -
Dodecanoyl-[acyl-carrier protein]:malonyl-CoA C-acyltransferase(decarboxylating, oxoacyl- and enoyl-reducing) | dodecanoyl-[acp] + NAD -> H+ + NADH + trans-dodec-2-enoyl-[acp] | mitochondrion | 1.3.1.9, 2.3.1.86 | FAS1 or FAS2 | -
Dodecanoyl-[acyl-carrier protein]: malonyl-CoA C-acyltransferase(decarboxylating, oxoacyl- and enoyl-reducing and thioester-hydrolysing) (reversible) | H+ + NADPH + trans-dodec-2-enoyl-[acp] -> dodecanoyl-[acp] + NADP(+) | mitochondrion | 1.3.1.10, 2.3.1.85 | ETR1 | -
Hexanoyl-[acyl-carrier protein]:oxoacyl- and enoyl-reducing and thioester-hydrolysing) | hexanoyl-[acp] + NADP(+) -> H+ + NADPH + trans-hex-2-enoyl-[acp] | mitochondrion | 1.3.1.10, 2.3.1.85 | ETR1 | -
(3R)-3-Hydroxybutanoyl-[acyl-carrier-protein] hydro-lyase (reversible) | H2O + trans-hex-2-enoyl-[acp] -> (R)-3-hydroxyhexanoyl-[acp] | mitochondrion | 2.3.1.85, 2.3.1.86, 4.2.1.58 | FAS1 or FAS2 | -
(3R)-3-Hydroxybutanoyl-[acyl-carrier-protein] hydro-lyase | (R)-3-hydroxyhexanoyl-[acp] -> H2O + trans-hex-2-enoyl-[acp] | mitochondrion | 2.3.1.85, 2.3.1.86, 4.2.1.58 | FAS1 or FAS2 | -
Hexanoyl-[acyl-carrier protein]:malonyl-CoA C-acyltransferase(decarboxylating, oxoacyl- and enoyl-reducing) (reversible) | H+ + NADH + trans-hex-2-enoyl-[acp] -> hexanoyl-[acp] + NAD | mitochondrion | 1.3.1.9, 2.3.1.86 | FAS1 or FAS2 | -
Hexanoyl-[acyl-carrier protein]:malonyl-CoA C-acyltransferase(decarboxylating, oxoacyl- and enoyl-reducing) | hexanoyl-[acp] + NAD -> H+ + NADH + trans-hex-2-enoyl-[acp] | mitochondrion | 1.3.1.9, 2.3.1.86 | FAS1 or FAS2 | -
Hexanoyl-[acyl-carrier protein]:oxoacyl- and enoyl-reducing and thioester-hydrolysing) (reversible) | H+ + NADPH + trans-hex-2-enoyl-[acp] -> hexanoyl-[acp] + NADP(+) | mitochondrion | 1.3.1.10, 2.3.1.85 | ETR1 | -
Octanoyl-[acyl-carrier protein]:malonyl-CoA C-acyltransferase(decarboxylating, oxoacyl- and enoyl-reducing and thioester-hydrolysing) | NADP(+) + octanoyl-ACP -> H+ + NADPH + trans-oct-2-enoyl-[acp] | mitochondrion | 1.3.1.10, 2.3.1.85 | ETR1 | -
(3R)-3-Hydroxybutanoyl-[acyl-carrier-protein] hydro-lyase; (reversible) | H2O + trans-oct-2-enoyl-[acp] -> (3R)-3-hydroxyoctanoyl-[acp] | mitochondrion | 2.3.1.85, 2.3.1.86, 4.2.1.58, 4.2.1.59 | FAS1 or FAS2 | -
(3R)-3-Hydroxybutanoyl-[acyl-carrier-protein] hydro-lyase; | (3R)-3-hydroxyoctanoyl-[acp] -> H2O + trans-oct-2-enoyl-[acp] | mitochondrion | 2.3.1.85, 2.3.1.86, 4.2.1.58, 4.2.1.59 | FAS1 or FAS2 | -
Octanoyl-[acyl-carrier protein]:malonyl-CoA C-acyltransferase(decarboxylating, oxoacyl- and enoyl-reducing) (reversible) | H+ + NADH + trans-oct-2-enoyl-[acp] -> NAD + octanoyl-ACP | mitochondrion | 1.3.1.9, 2.3.1.86 | FAS1 or FAS2 | -
Octanoyl-[acyl-carrier protein]:malonyl-CoA C-acyltransferase(decarboxylating, oxoacyl- and enoyl-reducing) | NAD + octanoyl-ACP -> H+ + NADH + trans-oct-2-enoyl-[acp] | mitochondrion | 1.3.1.9, 2.3.1.86 | FAS1 or FAS2 | -
Octanoyl-[acyl-carrier protein]:malonyl-CoA C-acyltransferase(decarboxylating, oxoacyl- and enoyl-reducing and thioester-hydrolysing) (reversible) | H+ + NADPH + trans-oct-2-enoyl-[acp] -> NADP(+) + octanoyl-ACP | mitochondrion | 1.3.1.10, 2.3.1.85 | ETR1 | -
Decanoyl-[acyl-carrier protein]:malonyl-CoA C-acyltransferase(decarboxylating, oxoacyl- and enoyl-reducing and thioester-hydrolysing) | decanoyl-[acp] + NADP(+) -> H+ + NADPH + trans-dec-2-enoyl-[acp] | mitochondrion | 1.3.1.10, 2.3.1.85 | ETR1 | -
(3R)-3-Hydroxybutanoyl-[acyl-carrier-protein] hydro-lyase (reversible) | H2O + trans-dec-2-enoyl-[acp] -> (3R)-3-hydroxydecanoyl-[acp] | mitochondrion | 2.3.1.85, 2.3.1.86, 4.2.1.58, 4.2.1.60 | FAS1 or FAS2 | -
(3R)-3-Hydroxybutanoyl-[acyl-carrier-protein] hydro-lyase | (3R)-3-hydroxydecanoyl-[acp] -> H2O + trans-dec-2-enoyl-[acp] | mitochondrion | 2.3.1.85, 2.3.1.86, 4.2.1.58, 4.2.1.60 | FAS1 or FAS2 | -
Decanoyl-[acyl-carrier protein]:malonyl-CoA C-acyltransferase(decarboxylating, oxoacyl- and enoyl-reducing) (reversible) | H+ + NADH + trans-dec-2-enoyl-[acp] -> decanoyl-[acp] + NAD | mitochondrion | 1.3.1.9, 2.3.1.86 | FAS1 or FAS2 | -
Decanoyl-[acyl-carrier protein]:malonyl-CoA C-acyltransferase(decarboxylating, oxoacyl- and enoyl-reducing) | decanoyl-[acp] + NAD -> H+ + NADH + trans-dec-2-enoyl-[acp] | mitochondrion | 1.3.1.9, 2.3.1.86 | FAS1 or FAS2 | -
Decanoyl-[acyl-carrier protein]:malonyl-CoA C-acyltransferase(decarboxylating, oxoacyl- and enoyl-reducing and thioester-hydrolysing) (reversible) | H+ + NADPH + trans-dec-2-enoyl-[acp] -> decanoyl-[acp] + NADP(+) | mitochondrion | 1.3.1.10, 2.3.1.85 | ETR1 | -
Tetradecanoyl-[acyl-carrier protein]:malonyl-CoA C-acyltransferase(decarboxylating, oxoacyl- and enoyl-reducing and thioester-hydrolysing) | NADP(+) + tetradecanoyl-[acp] -> H+ + NADPH + trans-tetradec-2-enoyl-[acp] | mitochondrion | 1.3.1.10, 2.3.1.85 | ETR1 | -
(3R)-3-Hydroxypalmitoyl-[acyl-carrier-protein] hydro-lyase (reversible) | H2O + trans-tetradec-2-enoyl-[acp] -> (3R)-3-hydroxytetradecanoyl-[acp] | mitochondrion | 2.3.1.85, 2.3.1.86, 4.2.1.61 | FAS1 or FAS2 | -
(3R)-3-Hydroxypalmitoyl-[acyl-carrier-protein] hydro-lyase | (3R)-3-hydroxytetradecanoyl-[acp] -> H2O + trans-tetradec-2-enoyl-[acp] | mitochondrion | 2.3.1.85, 2.3.1.86, 4.2.1.61 | FAS1 or FAS2 | -
Tetradecanoyl-[acyl-carrier protein]:malonyl-CoA C-acyltransferase(decarboxylating, oxoacyl- and enoyl-reducing) (reversible) | H+ + NADH + trans-tetradec-2-enoyl-[acp] -> NAD + tetradecanoyl-[acp] | mitochondrion | 1.3.1.9, 2.3.1.86 | FAS1 or FAS2 | -
Tetradecanoyl-[acyl-carrier protein]:malonyl-CoA C-acyltransferase(decarboxylating, oxoacyl- and enoyl-reducing) | NAD + tetradecanoyl-[acp] -> H+ + NADH + trans-tetradec-2-enoyl-[acp] | mitochondrion | 1.3.1.9, 2.3.1.86 | FAS1 or FAS2 | -
Tetradecanoyl-[acyl-carrier protein]:malonyl-CoA C-acyltransferase(decarboxylating, oxoacyl- and enoyl-reducing and thioester-hydrolysing) (reversible) | H+ + NADPH + trans-tetradec-2-enoyl-[acp] -> NADP(+) + tetradecanoyl-[acp] | mitochondrion | 1.3.1.10, 2.3.1.85 | ETR1 | -
Hexadecanoyl-[acyl-carrier protein:malonyl-CoA C-acyltransferase(decarboxylating, oxoacyl- and enoyl-reducing and thioester-hydrolysing) | hexadecanoyl-[acp] + NADP(+) -> H+ + NADPH + trans-hexadec-2-enoyl-[acp] | mitochondrion | 1.3.1.10, 2.3.1.85 | ETR1 | -
(3R)-3-Hydroxypalmitoyl-[acyl-carrier-protein] hydro-lyase (reversible) | H2O + trans-hexadec-2-enoyl-[acp] -> (3R)-3-hydroxypalmitoyl-[acp] | mitochondrion | 2.3.1.85, 2.3.1.86, 4.2.1.61 | FAS1 or FAS2 | -
(3R)-3-Hydroxypalmitoyl-[acyl-carrier-protein] hydro-lyase | (3R)-3-hydroxypalmitoyl-[acp] -> H2O + trans-hexadec-2-enoyl-[acp] | mitochondrion | 2.3.1.85, 2.3.1.86, 4.2.1.61 | FAS1 or FAS2 | -
Hexadecanoyl-[acyl-carrier protein]:malonyl-CoA C-acyltransferase(decarboxylating, oxoacyl- and enoyl-reducing) (reversible) | H+ + NADH + trans-hexadec-2-enoyl-[acp] -> hexadecanoyl-[acp] + NAD | mitochondrion | 1.3.1.9, 2.3.1.86 | FAS1 or FAS2 | -
Hexadecanoyl-[acyl-carrier protein]:malonyl-CoA C-acyltransferase(decarboxylating, oxoacyl- and enoyl-reducing) | hexadecanoyl-[acp] + NAD -> H+ + NADH + trans-hexadec-2-enoyl-[acp] | mitochondrion | 1.3.1.9, 2.3.1.86 | FAS1 or FAS2 | -
Hexadecanoyl-[acyl-carrier protein:malonyl-CoA C-acyltransferase(decarboxylating, oxoacyl- and enoyl-reducing and thioester-hydrolysing) (reversible) | H+ + NADPH + trans-hexadec-2-enoyl-[acp] -> hexadecanoyl-[acp] + NADP(+) | mitochondrion | 1.3.1.10, 2.3.1.85 | ETR1 | -
H2O[m]+hexadecenoyl-[acp][m]=>ACP1[m]+palmitoleate[m] | H2O + hexadecenoyl-[acp] -> ACP1 + H+ + palmitoleate | mitochondrion | 3.1.2.14, 3.1.2.- | FAS1 | -

Genes: FAS1, FAS2, MCT1, CEM1, ACC1, ETR1, KLMA_40090